One subsystem of MegaModel for ASV00001 from 2 GCFs (ModelSEED/ProjectNotebooks), a genome-scale metabolic model of an organism or community that the file does not name: 17 reactions and 27 genes.
The model file names no subsystems; reactions are grouped by the subsystem or pathway that their identifiers have in BiGG, VMH, KEGG or MetaCyc, so a group may be only a fragment of its pathway.

- D-Erythrose 4-phosphate + H2O + Phosphoenolpyruvate -> 2-Dehydro-3-deoxy-D-arabino-heptonate 7-phosphate + phosphate in the cytosol. 3-deoxy-D-arabino-heptulosonate 7-phosphate synthetase (EC 4.1.2.15), encoded by ADH70_RS02225 and unknown gene and (ADH70_RS20945 or ADH70_RS01210). MetaNetX MNXR1486.
- 2-Dehydro-3-deoxy-D-arabino-heptonate 7-phosphate -> 3-Dehydroquinate + phosphate in the cytosol. 3-dehydroquinate synthase (EC 4.2.3.4), encoded by ADH70_RS05200 or ADH70_RS20860. MetaNetX MNXR1594.
- 3-Dehydroquinate -> 3-Dehydroshikimate + H2O in the cytosol. 3-dehydroquinate dehydratase, irreversible (EC 4.2.1.10), encoded by ADH70_RS01055 or ADH70_RS20845. MetaNetX MNXR55233.
- 3-Dehydroshikimate + H+ + NADPH <-> Shikimate + NADP+ in the cytosol. shikimate dehydrogenase (EC 1.1.1.25), encoded by ADH70_RS01050. MetaNetX MNXR55917.
- ATP + Shikimate -> ADP + H+ + Shikimate 5-phosphate in the cytosol. shikimate kinase (EC 2.7.1.71), encoded by ADH70_RS12115 or ADH70_RS18985. MetaNetX MNXR4842.
- Shikimate 5-phosphate + Phosphoenolpyruvate <-> 5-O-(1-Carboxyvinyl)-3-phosphoshikimate + phosphate in the cytosol. 3-phosphoshikimate 1-carboxyvinyltransferase (EC 2.5.1.19), encoded by ADH70_RS06340. MetaNetX MNXR4464.
- 5-O-(1-Carboxyvinyl)-3-phosphoshikimate -> chorismate + phosphate in the cytosol. chorismate synthase (EC 4.2.3.5), encoded by ADH70_RS15975. MetaNetX MNXR1160.
- chorismate + L-glutamine -> anthranilate + L-glutamate + H+ + Pyruvate in the cytosol. anthranilate synthase (EC 4.1.3.27), encoded by ADH70_RS04215 and unknown gene. MetaNetX MNXR32743.
- anthranilate + 5-Phospho-alpha-D-ribose 1-diphosphate -> N-(5-Phospho-D-ribosyl)anthranilate + Diphosphate in the cytosol. anthranilate phosphoribosyltransferase (EC 2.4.2.18), encoded by ADH70_RS04220. MetaNetX MNXR68365.
- 2-Oxoglutarate + L-phenylalanine <-> keto-phenylpyruvate + L-glutamate in the cytosol. Phenylalanine Transaminase (EC 2.6.1.1, 2.6.1.42, 2.6.1.5, 2.6.1.57, 2.6.1.58, 2.6.1.9), encoded by ADH70_RS21790 or (unknown gene and ADH70_RS19725). Rhea 25155; KEGG R00694; MetaNetX MNXR102631.
- 2-Oxoglutarate + L-tyrosine <-> 3-(4-hydroxyphenyl)pyruvate + L-glutamate in the cytosol. Tyrosine Transaminase (EC 2.6.1.1, 2.6.1.5, 2.6.1.57, 2.6.1.9), encoded by ADH70_RS17905 or ADH70_RS01180 or ADH70_RS04710 or ADH70_RS03305 or ADH70_RS06775 or ADH70_RS21790 or ADH70_RS08145 or ADH70_RS21790 or (ADH70_RS19725 and unknown gene). KEGG R00734; MetaNetX MNXR105000.
- 1-(2-Carboxyphenylamino)-1-deoxy-D-ribulose 5-phosphate + H+ -> C-(3-Indolyl)-glycerol 3-phosphate + CO2 + H2O in the cytosol. indole-3-glycerol-phosphate synthase (EC 4.1.1.48), encoded by ADH70_RS04225. MetaNetX MNXR3091.
- C-(3-Indolyl)-glycerol 3-phosphate + L-serine -> L-tryptophan + Glyceraldehyde 3-phosphate + H2O in the cytosol. tryptophan synthase (indoleglycerol phosphate) (EC 4.2.1.20), encoded by ADH70_RS04240 and ADH70_RS04235. MetaNetX MNXR7565.
- NAD+ + Prephenate -> 3-(4-hydroxyphenyl)pyruvate + CO2 + NADH in the cytosol. prephenate dehydrogenase (EC 1.3.1.12), encoded by ADH70_RS06335. MetaNetX MNXR4402.
- NADP+ + Prephenate -> 3-(4-hydroxyphenyl)pyruvate + CO2 + NADPH in the cytosol. PrephenateNADP+ oxidoreductase(decarboxylating) (EC 1.3.1.13), encoded by ADH70_RS06335. MetaNetX MNXR4403.
- H+ + Prephenate -> CO2 + H2O + keto-phenylpyruvate in the cytosol. prephenate dehydratase (EC 4.2.1.51), encoded by ADH70_RS03225. MetaNetX MNXR4404.
- Indole + L-serine -> H2O + L-tryptophan in the cytosol. tryptophan synthase (indole) (EC 4.2.1.122, 4.2.1.20), encoded by ADH70_RS04240 and ADH70_RS04235.

Genes: ADH70_RS04220, ADH70_RS04215, ADH70_RS15975, ADH70_RS02225, ADH70_RS20945, ADH70_RS01210, ADH70_RS05200, ADH70_RS20860, ADH70_RS01055, ADH70_RS20845, ADH70_RS04225, ADH70_RS21790, ADH70_RS19725, ADH70_RS06335, ADH70_RS03225, ADH70_RS06340, ADH70_RS01050, ADH70_RS12115, ADH70_RS18985, ADH70_RS04240, ADH70_RS04235, ADH70_RS17905, ADH70_RS01180, ADH70_RS04710, ADH70_RS03305, ADH70_RS06775, ADH70_RS08145

Subsystem: Tyrosine, Tryptophan, and Phenylalanine Metabolism